One subsystem of 657310.3 (emmamglass/PATHGENN), a genome-scale metabolic model of Enterococcus faecalis: 9 reactions and 18 genes.
The model file names no subsystems; reactions are grouped by the subsystem or pathway that their identifiers have in BiGG, VMH, KEGG or MetaCyc, so a group may be only a fragment of its pathway.
The model names genes by KEGG entries, such as blep:AL038_10590. These are probably homologs, not this organism's own genes.

1. Nad+ Oxidoreductase, EC 1.17.1.9, 1.2.1.2
   NAD + Formate => NADH + CO2  (cytosol)
   Genes: blep:AL038_10590 or efa:EF1390 or mca:MCA2577 or sami:SAMIE_1000350

2. 2-Keto-4-Hydroxyglutaric Aldolase, EC 4.1.3.16, 4.1.3.42
   4-Hydroxy-2-oxoglutarate <=> Pyruvate + Glyoxalate  (cytosol)
   Genes: efd:EFD32_0355 or efl:EF62_2598 or efl:EF62_2584

3. Glyoxylate Reductase (Nadp+), EC 1.1.1.26, 1.1.1.79
   Glycolate + NADP <=> Glyoxalate + NADPH + H+  (cytosol)
   Genes: baci:B1NLA3E_11100

4. Glycolate dehydrogenase (NAD), EC 1.1.1.26, 1.1.1.29, 1.1.99.14
   NAD + Glycolate <=> NADH + Glyoxalate + H+  (cytosol)
   Genes: tex:Teth514_1080

5. Phosphoglycolate Phosphatase, Glyoxysomal, EC 3.1.3.18
   2-Phosphoglycolate + H2O => Phosphate + Glycolate  (cytosol)
   Genes: ene:ENT_16940 or efd:EFD32_2519

6. (S)-2-Hydroxy-Acid Oxidase, EC 1.1.3.15
   O2 + Glycolate => H2O2 + Glyoxalate  (cytosol)
   Genes: dpr:Despr_1963 or saci:Sinac_1445

7. CAT, EC 1.11.1.21, 1.11.1.6
   2 H2O2 => 2 H2O + O2  (cytosol)
   Genes: rsa:RSal33209_0845

8. Aminomethyltransferase, EC 1.4.4.2, 1.8.1.4, 2.1.2.10
   NAD + Glycine + Tetrahydrofolate <=> NADH + CO2 + NH3 + 5-10-Methylenetetrahydrofolate  (cytosol)
   Genes: ene:ENT_10650 or efi:OG1RF_11919 or efs:EFS1_1175

9. (3R)-3-Hydroxybutanoyl-CoA hydro-lyase, EC 4.2.1.55
   (R)-3-Hydroxybutanoyl-CoA <=> H2O + Crotonyl-CoA  (cytosol)
   Genes: efl:EF62_2275

Genes: blep:AL038_10590, efa:EF1390, mca:MCA2577, sami:SAMIE_1000350, baci:B1NLA3E_11100, efd:EFD32_0355, efl:EF62_2598, efl:EF62_2584, ene:ENT_16940, efd:EFD32_2519, dpr:Despr_1963, saci:Sinac_1445, rsa:RSal33209_0845, ene:ENT_10650, efi:OG1RF_11919, efs:EFS1_1175, tex:Teth514_1080, efl:EF62_2275

Subsystem: Glyoxylate and dicarboxylate metabolism